Gut microbiome atlas model msp_0886: Methane metabolism
Organism: [Firmicutes] bacterium CAG:449 (metagenomic species pangenome msp_0886)
4 reactions.
The model file names no subsystems; reactions are grouped by the subsystem or pathway that their identifiers have in BiGG, VMH, KEGG or MetaCyc, so a group may be only a fragment of its pathway.

- NADP + Formate => NADPH + CO2 in the cytosol. Formate:NADP+ oxidoreductase (EC 1.2.1.43), no gene assigned.
- ATP + D-fructose-6-phosphate => ADP + D-fructose-1,6-bisphosphate in the cytosol. ATP:D-fructose-6-phosphate 1-phosphotransferase (EC 2.7.1.11), no gene assigned.
- H2O + D-fructose-1,6-bisphosphate => Phosphate + H+ + D-fructose-6-phosphate in the cytosol. D-Fructose-1,6-bisphosphate 1-phosphohydrolase (EC 3.1.3.11), no gene assigned.
- D-fructose-1,6-bisphosphate <=> Glycerone-phosphate + Glyceraldehyde3-phosphate in the cytosol. D-Fructose-1,6-bisphosphate D-glyceraldehyde-3-phosphate-lyase (EC 4.1.2.13), no gene assigned.